Pyruvate metabolism in Achromobacter xylosoxidans
Subsystem of Achromobacter xylosoxidans GCA_001299335.1 (cristalzucsd/Achromobacter_xylosoxidans), a genome-scale metabolic model of Achromobacter xylosoxidans. It holds 10 reactions and 13 genes.
The model file names no subsystems; reactions are grouped by the subsystem or pathway that their identifiers have in BiGG, VMH, KEGG or MetaCyc, so a group may be only a fragment of its pathway.

1. Acetyl-CoA synthetase, EC 6.2.1.1
   Acetate + ATP + CoA => Acetyl-CoA + Diphosphate + AMP  (cytoplasm)
   Genes: G_CUJ85081__46__1 [CUJ85081.1] or G_CUJ85282__46__1 [CUJ85282.1] or G_CUJ85795__46__1 [CUJ85795.1] or G_CUJ97896__46__1 [CUJ97896.1]

2. Acetaldehyde dehydrogenase (acetylating), EC 1.2.1.10
   NAD+ + CoA + Acetaldehyde <=> H+ + Acetyl-CoA + NADH  (cytoplasm)
   Genes: G_CUK22527__46__1 [CUK22527.1]

3. Phosphotransacetylase, EC 2.3.1.8
   Acetyl-CoA + Phosphate <=> Acetyl phosphate + CoA  (cytoplasm)
   Genes: G_CUJ85412__46__1 [CUJ85412.1] or G_CUJ89658__46__1 [CUJ89658.1] or G_CUJ89658__46__1 [CUJ89658.1] or G_CUJ85412__46__1 [CUJ85412.1] or G_CUJ89658__46__1 [CUJ89658.1] or G_CUJ89658__46__1 [CUJ89658.1]

4. Acetate kinase, EC 2.7.2.15, 2.7.2.1
   Acetate + ATP <=> Acetyl phosphate + ADP  (cytoplasm)
   Genes: G_CUJ89608__46__1 [CUJ89608.1] or G_CUJ89608__46__1 [CUJ89608.1]

5. Pyruvate synthase
   2 Flavodoxin semi oxidized + Pyruvate + CoA <=> 2 Flavodoxin reduced + H+ + Acetyl-CoA + CO2  (cytoplasm)

6. Alcohol dehydrogenase (ethanol), EC 1.1.1.71, 1.1.1.1
   NAD+ + Ethanol <=> H+ + NADH + Acetaldehyde  (cytoplasm)
   Genes: G_CUK22527__46__1 [CUK22527.1] or G_CUJ89154__46__1 [CUJ89154.1] or G_CUK20603__46__1 [CUK20603.1]

7. Oxaloacetate decarboxylase, EC 4.1.1.3, 1.1.1.38, 1.1.1.40
   H+ + Oxaloacetate => Pyruvate + CO2  (cytoplasm)
   Genes: G_CUK18763__46__1 [CUK18763.1]

8. Pyruvate formate lyase, EC 2.3.1.54
   Pyruvate + CoA => Acetyl-CoA + Formate  (cytoplasm)

9. Formate-hydrogen lyase
   H+ + Formate => Hydrogen + CO2  (cytoplasm)
   Genes: G_CUJ84285__46__1 [CUJ84285.1] Closed in the default model.

10. D-lactate dehydrogenase, EC 1.1.1.28
   NAD+ + D-Lactate <=> H+ + Pyruvate + NADH  (cytoplasm)
   Genes: G_CUJ97990__46__1 [CUJ97990.1]

Genes: G_CUK22527__46__1, G_CUJ85081__46__1, G_CUJ85282__46__1, G_CUJ85795__46__1, G_CUJ97896__46__1, G_CUJ85412__46__1, G_CUJ89658__46__1, G_CUJ89608__46__1, G_CUJ89154__46__1, G_CUK20603__46__1, G_CUK18763__46__1, G_CUJ84285__46__1, G_CUJ97990__46__1